One subsystem of AGORA2 Enterococcus faecium EnGen0321, a genome-scale metabolic model of Enterococcus faecium EnGen0321, version 2.01: 19 reactions and 23 genes.

- 5-Deoxyadenosine + H2O -> 5-deoxyribose + Adenine in the cytosol. 5-deoxyadenosine nuclosidase, no gene assigned.
- 4-Aminobutanoate + L-arginine <-> 4-Guanidinobutanoate + Ornithine in the cytosol. L-Arginine:glycine amidinotransferase, encoded by UKM_RS15870 or E6A31_RS07135.
- Ornithine -> Ammonium + L-proline in the cytosol. ornithine cyclodeaminase (EC 4.3.1.12), encoded by 1158650.3.945.peg.
- NADP+ + L-proline <-> 1-Pyrroline-5-carboxylate + 2 H+ + NADPH in the cytosol. L-ProlineNADP+ 5-oxidoreductase (EC 1.5.1.2), encoded by UKM_RS18755 or WP_002296027.1.
- NAD+ + L-proline -> 1-Pyrroline-5-carboxylate + 2 H+ + NADH in the cytosol. L-ProlineNAD+ 5-Oxidoreductase (EC 1.5.1.2, 1.5.99.8), encoded by WP_002296027.1 or UKM_RS18755.
- N(2)-acetyl-L-ornithine + L-glutamate <-> N-acetyl-L-glutamate(2-) + Ornithine in the cytosol. ornithine transacetylase (EC 2.3.1.35), encoded by 1158650.3.963_17.peg.
- L-arginine + H2O -> L-citrulline + Ammonium in the cytosol. Arginine deiminase (EC 3.5.3.6), encoded by (UKM_RS15090 or arcA) or (arcA or UKM_RS15090).
- ATP + CO2 + Ammonium <-> ADP + Carbamoyl phosphate + 2 H+ in the cytosol. Carbamate kinase (EC 2.7.2.2), encoded by UKM_RS15100 or arcC.
- N(2)-acetyl-L-ornithine + Carbamoyl phosphate -> N-Acetyl-L-citrulline + phosphate in the cytosol. N-acetylornithine carbamoyltransferase (EC 2.1.3.9), encoded by tkt or UKM_RS16905.
- 2-Oxoglutarate + erythro-4-hydroxy-L-glutamate(1-) -> 4-hydroxy-2-oxoglutarate(2-) + L-glutamate in the cytosol. L-Erythro-4-Hydroxyglutamate:2-Oxoglutarate Aminotransferase (EC 2.6.1.1), encoded by WP_002304682.1 or UKM_RS13710 or UKM_RS14460 or UKM_RS06305.
- 4-hydroxy-2-oxoglutarate(2-) <-> glyoxylate + Pyruvate in the cytosol. 2-dehydro-3-deoxy-phosphogluconate aldolase (EC 4.1.2.14), encoded by (UKM_RS09910 and UKM_RS09910) or UKM_RS09910.
- ATP + L-glutamate -> ADP + L-Glutamate 5-phosphate in the cytosol. glutamate 5-kinase (EC 2.7.2.11), encoded by 1158650.3.1964.peg.
- L-Glutamate 5-phosphate + H+ + NADPH <-> L-Glutamate 5-semialdehyde + NADP+ + phosphate in the cytosol. Glutamate-5-semialdehyde dehydrogenase, reversible (EC 1.2.1.41), encoded by 1158650.3.1963.peg.
- gamma-glutamyl-gamma-butyraldehyde + H2O + NADP+ <-> gamma-glutamyl-gamma aminobutyric acid + 2 H+ + NADPH in the cytosol. gamma-glutamyl-gamma aminobutyric acid dehydrogenase (EC 1.2.1.-), encoded by UKM_RS06665 or E6A31_RS02070.
- gamma-glutamyl-gamma-butyraldehyde + H2O + NAD+ <-> gamma-glutamyl-gamma aminobutyric acid + 2 H+ + NADH in the cytosol. Gamma-glutamyl-gamma aminobutyric acid dehydrogenase, NAD (EC 1.2.1.-), encoded by UKM_RS06665 or E6A31_RS02070.
- 5-Methylthioadenosine + H2O -> 5-Methylthio-D-ribose + Adenine in the cytosol. methylthioadenosine nucleosidase (EC 3.2.2.16), encoded by UKM_RS06365 and UKM_RS06365.
- Putrescine + Spermidine <-> trimethylenediaminium + Homospermidine in the cytosol. Spermidine:putrescine 4-aminobutyltransferase, encoded by WP_002289438.1.
- 2 Putrescine <-> Homospermidine + Ammonium in the cytosol. Putrescine:putrescine 4-aminobutyltransferase (ammonia-forming), encoded by WP_002289438.1.
- 2 H2O + 2 H+ + N2-Succinyl-L-arginine -> CO2 + 2 Ammonium + N2-Succinyl-L-ornithine in the cytosol. Succinylarginine dihydrolase (EC 2.6.1.69), encoded by UKM_RS15090 or arcA.

Subsystem: Arginine and proline metabolism